# Mismatch repair - Bacillus subtilis subsp. subtilis BAB-1
KEGG pathway bsy03430
Organism: Bacillus subtilis subsp. subtilis BAB-1 (Prokaryotes > Bacteria > Bacilli > Bacillus)
Derived from the reference map by orthology, which does not show that the pathway is active here.
Class: Genetic Information Processing > Replication and repair

DNA mismatch repair (MMR) is a highly conserved biological pathway that plays a key role in maintaining genomic stability. MMR corrects DNA mismatches generated during DNA replication, thereby preventing mutations from becoming permanent in dividing cells. MMR also suppresses homologous recombination and was recently shown to play a role in DNA damage signaling. Defects in MMR are associated with genome-wide instability, predisposition to certain types of cancer including HNPCC, resistance to certain chemotherapeutic agents, and abnormalities in meiosis and sterility in mammalian systems. The Escherichia coli MMR pathway has been extensively studied and is well characterized. In E. coli, the mismatch-activated MutS-MutL-ATP complex licenses MutH to incise the nearest unmethylated GATC sequence. UvrD and an exonuclease generate a gap. This gap is filled by pol III and DNA ligase. The GATC sites are then methylated by Dam. Several human MMR proteins have been identified based on their homology to E. coli MMR proteins. These include human homologs of MutS and MutL. Although E. coli MutS and MutL proteins are homodimers, human MutS and MutL homologs are heterodimers. The role of hemimethylated dGATC sites as a signal for strand discrimination is not conserved from E. coli to human. Human MMR is presumed to be nick-directed in vivo, and is thought to discriminate daughter and template strands using a strand-specific nick.

## Genes
* I653_08740: DNA mismatch repair protein MutS [K03555]
* I653_13640: recombination and DNA strand exchange inhibitor protein [K07456]
* mutL (I653_08745): DNA mismatch repair protein [K03572]
* I653_19745: ATP-dependent DNA helicase [K03657; EC 5.6.2.4]
* I653_03300: ATP-dependent DNA helicase [K03657; EC 5.6.2.4]
* I653_06010: hypothetical protein [K03657; EC 5.6.2.4]
* I653_16195: DNA 3'-5' helicase IV [K03657; EC 5.6.2.4]
* xseA (I653_11670): exodeoxyribonuclease VII large subunit [K03601; EC 3.1.11.6]
* I653_11665: exodeoxyribonuclease VII small subunit [K03602; EC 3.1.11.6]
* I653_13140: single-strand DNA-specific exonuclease [K07462; EC 3.1.-.-]
* I653_20125: single-strand DNA-binding protein [K03111]
* I653_17725: hypothetical protein [K03111]
* dnaE (I653_13965): DNA polymerase III DnaE [K02337; EC 2.7.7.7]
* polC (I653_08520): DNA polymerase III PolC [K03763; EC 2.7.7.7]
* I653_00010: DNA polymerase III subunit beta [K02338; EC 2.7.7.7]
* I653_00095: DNA polymerase III subunits gamma and tau [K02343; EC 2.7.7.7]
* holA (I653_12300): DNA polymerase III subunit delta [K02340; EC 2.7.7.7]
* I653_00155: DNA polymerase III subunit delta' [K02341; EC 2.7.7.7]
* ligA (I653_03305): NAD-dependent DNA ligase LigA [K01972; EC 6.5.1.2]
